Organism: Bos taurus
Category: Metabolic

## Steps
1. NADH + Dihydroxyacetone phosphate + Hydrogen Ion => NAD + Glycerol 3-phosphate; catalyst: Glycerol-3-phosphate dehydrogenase [NAD(+)], cytoplasmic (GPD1)
2. Oleoyl-CoA + Glycerol 3-phosphate => Coenzyme A + LPA(18:1(9Z)/0:0); catalyst: Dihydroxyacetone phosphate acyltransferase (GNPAT)
3. Transport: LPA(18:1(9Z)/0:0) [Mitochondrial Outer Membrane] => LPA(18:1(9Z)/0:0) [Endoplasmic Reticulum Membrane]
4. LPA(18:1(9Z)/0:0) + Gondoyl-CoA => Coenzyme A + PA(18:1(9Z)/20:1(11Z)); catalyst: 1-acyl-sn-glycerol-3-phosphate acyltransferase alpha (AGPAT1)
5. Water + PA(18:1(9Z)/20:1(11Z)) => DG(18:1(9Z)/20:1(11Z)/0:0) + Phosphate; catalyst: Lipin 1 (LPIN1)
6. Clupanodonoyl-CoA + DG(18:1(9Z)/20:1(11Z)/0:0) => Coenzyme A + TG(18:1(9Z)/20:1(11Z)/22:5(7Z,10Z,13Z,16Z,19Z)); catalyst: Diacylglycerol O-acyltransferase 1 (DGAT1)

## Linked pathways
Glycolysis via Dihydroxyacetone phosphate

## Proteins
Glycerol-3-phosphate dehydrogenase [NAD(+)], cytoplasmic (GPD1, Q5EA88); Dihydroxyacetone phosphate acyltransferase (GNPAT, A4IF87); Lipin 1 (LPIN1, E1BPE8); Diacylglycerol O-acyltransferase 1 (DGAT1, Q8MK44); 1-acyl-sn-glycerol-3-phosphate acyltransferase alpha (AGPAT1, Q95JH2)

## Metabolites
Clupanodonoyl-CoA; Coenzyme A; DG(18:1(9Z)/20:1(11Z)/0:0); Dihydroxyacetone phosphate; Glycerol 3-phosphate; Gondoyl-CoA; Hydrogen Ion; LPA(18:1(9Z)/0:0); NAD; NADH; Oleoyl-CoA; PA(18:1(9Z)/20:1(11Z)); Phosphate; TG(18:1(9Z)/20:1(11Z)/22:5(7Z,10Z,13Z,16Z,19Z)); Water

## Description
A triglyceride (TG, triacylglycerol, TAG, or triacylglyceride) is an ester derived from glycerol and three fatty acids. Triglycerides are the main constituents of body fat in humans and other animals, as well as vegetable fat. They are also present in the blood to enable the bidirectional transference of adipose fat and blood glucose from the liver, and are a major component of human skin oils (Wikipedia). De novo biosynthesis of triglycerides is also known as the phosphatidic acid pathway, and it is mainly associated with the liver and adipose tissue. All membrane-localized enzymes are coloured dark green in the image. First, dihydroxyacetone phosphate (or glycerone phosphate) from glycolysis is used by the cytosolic enzyme glycerol-3-phosphate dehydrogenase [NAD(+)] to synthesize sn-glycerol 3-phosphate. Second, the mitochondrial outer membrane enzyme glycerol-3-phosphate acyltransferase esterifies an acyl-group to the sn-1 position of sn-glycerol 3-phosphate to form 1-acyl-sn-glycerol 3-phosphate (lysophosphatidic acid or LPA). The next three steps are localized to the endoplasmic reticulum membrane. The enzyme 1-acyl-sn-glycerol-3-phosphate acyltransferase converts LPA into phosphatidic acid (1,2-diacyl-sn-glycerol 3-phosphate) by esterifying an acyl-group to the sn-2 position of the glycerol backbone. Next, magnesium-dependent phosphatidate phosphatase catalyzes the conversion of phosphatidic acid into diacylglycerol. Last, the enzyme diacylglycerol O-acyltransferase synthesizes triacylglycerol from diacylglycerol and a fatty acyl-CoA.

Pathway: De Novo Triacylglycerol Biosynthesis TG(18:1(9Z)/20:1(11Z)/22:5(7Z,10Z,13Z,16Z,19Z)) (SMP0075256, PW076272)